Pyrimidine metabolism in Gardnerella vaginalis
Subsystem of 2702.507 (emmamglass/bacterialvaginosis_interactions), a genome-scale metabolic model of Gardnerella vaginalis. It holds 33 reactions and 33 genes.
The model file names no subsystems; reactions are grouped by the subsystem or pathway that their identifiers have in BiGG, VMH, KEGG or MetaCyc, so a group may be only a fragment of its pathway.
The model names genes by KEGG entries, such as gvg:HMPREF0421_21148. These are probably homologs, not this organism's own genes.

reaction | equation | compartment | EC | gene rule | PMID
rxn02375_c: ATP:pseudouridine 5'-phosphotransferase | Pseudouridine + ATP <-> Pseudouridine 5'-phosphate + ADP + H+ | cytosol | 2.7.1.83 | gvg:HMPREF0421_21148 | -
rxn38243_c: OPRT | Orotidylic acid + PPi + H+ <-> Orotate + PRPP | cytosol | 2.4.2.10 | gva:HMPREF0424_0921 | -
rxn29942_c: UMP diphosphorylase | Uracil + PRPP -> PPi + H+ + UMP | cytosol | 2.4.2.9 | gvg:HMPREF0421_20089 | -
rxn31059_c: Rxnqt-4150 | H2O + UMP -> Uridine + Phosphate | cytosol | 3.1.3.5 | bih:BIP78_1623 | -
rxn01366_c: Uridine:Phosphate Alpha-D-Ribosyltransferase | Phosphate + Uridine <-> Uracil + Ribose 1-phosphate | cytosol | 2.4.2.2, 2.4.2.3 | atm:ANT_25940 | -
rxn01799_c: deoxyuridine:orthophosphate 2-deoxy-D-ribosyltransferase | Phosphate + Deoxyuridine <-> deoxyribose-1-phosphate + Uracil | cytosol | 2.4.2.1, 2.4.2.23, 2.4.2.3 | atm:ANT_25940 | -
rxn01679_c: dUTP:uridine 5'-phosphotransferase | Uridine + dUTP <-> H+ + UMP + dUDP | cytosol | 2.7.1.48 | - | -
rxn32095_c: Ump Kinase | ATP + H+ + UMP <-> ADP + UDP | cytosol | 2.7.4.14, 2.7.4.22, 2.7.4.4 | celh:GXP71_06300 or gvg:HMPREF0421_20809 | -
rxn30431_c: 2'-Deoxyuridine 5'-diphosphate:oxidized-thioredoxin | trdrd + UDP <-> dUDP + trdox + H2O | cytosol | 1.17.4.1 | jpo:G7058_09485 or gva:HMPREF0424_0176 or mev:Metev_0772 | -
rxn30447_c: ATP:dUMP phosphotransferase | ATP + H+ + dUMP <-> ADP + dUDP | cytosol | 2.7.4.4, 2.7.4.9 | gvg:HMPREF0421_20269 or gvh:HMPREF9231_1283 | -
rxn30430_c: 2'-Deoxycytidine diphosphate:oxidized-thioredoxin 2'-oxidoreductase | CDP + trdrd <-> dCDP + H2O + trdox | cytosol | 1.17.4.1 | jpo:G7058_09485 or gva:HMPREF0424_0176 or mev:Metev_0772 | -
rxn28376_c: Cytidylate Kinase | ATP + H+ + dCMP <-> ADP + dCDP | cytosol | 2.7.4.14, 2.7.4.25 | celh:GXP71_06300 | -
rxn32758_c: Thioredoxin Reductase (Nadph) | NADPH + H+ + trdox <-> NADP + trdrd | cytosol | 1.6.4.5, 1.8.1.9 | cmr:Cycma_1744 or tsm:ASU32_13775 or gvg:HMPREF0421_20118 or psyh:D0S48_18060 | -
rxn01361_c: (S)-Dihydroorotate:Nad+ Oxidoreductase | S-Dihydroorotate + NAD <-> NADH + H+ + Orotate | cytosol | 1.3.1.14, 1.3.3.2 | gvg:HMPREF0421_20752 | -
rxn31423_c: (S)-dihydroorotate:quinone oxidoreductase | Chinone + S-Dihydroorotate <-> Quinol + Orotate | cytosol | 1.3.5.2 | gvh:HMPREF9231_1161 | -
rxn29952_c: 5'-Nucleotidase (Dcmp) | dCMP + H2O -> Deoxycytidine + Phosphate | cytosol | 3.1.3.-, 3.1.3.5 | bih:BIP78_1623 | -
rxn32982_c: Cytidine-5'-Monophosphate Phosphohydrolase | CMP + H2O -> Cytidine + Phosphate | cytosol | 3.1.3.5, 3.1.3.91 | bih:BIP78_1623 | -
rxn27766_c: Cytidylate Kinase | ATP + CMP + H+ <-> ADP + CDP | cytosol | 2.7.4.14, 2.7.4.25 | celh:GXP71_06300 | -
rxn15049_c: Cytidine-5'-Monophosphate Phosphoribohydrolase | H2O + CMP <-> Cytosine + alpha-D-Ribose 5-phosphate | cytosol | 3.2.2.10 | prag:EKN56_03970 | -
rxn38060_c: CARBPSYN-RXN | H2O + 2 ATP + L-Glutamine + H2CO3 -> 2 ADP + Phosphate + L-Glutamate + 2 H+ + Carbamoylphosphate | cytosol | 6.3.5.5 | gvg:HMPREF0421_20758 or gvg:HMPREF0421_20757 or haxi:HAALTHF_04080n | -
rxn35448_c: ASPCARBTRANS-RXN | Carbamoylphosphate + L-Aspartate -> N-Carbamoyl-L-aspartate + Phosphate + H+ | cytosol | 2.1.3.2 | gvg:HMPREF0421_20748 | -
rxn35449_c: Dihydroorotase | H+ + N-Carbamoyl-L-aspartate <-> H2O + S-Dihydroorotate | cytosol | 3.5.2.3 | gvg:HMPREF0421_20749 | -
rxn32567_c: Dctp Deaminase | dCTP + H2O + H+ <-> NH3 + dUTP | cytosol | 3.5.4.13 | gvh:HMPREF9231_0072 | -
rxn32257_c: Dutp Pyrophosphatase | dUTP + H2O -> PPi + 2 H+ + dUMP | cytosol | 3.6.1.19, 3.6.1.23 | gvh:HMPREF9231_1158 or cst:CLOST_0588 or gvg:HMPREF0421_20624 | -
rxn29956_c: 5'-Nucleotidase (Dump) | dUMP + H2O -> Deoxyuridine + Phosphate | cytosol | 3.1.3.5 | bih:BIP78_1623 | -
rxn32556_c: 5,10-Methylenetetrahydrofolate:dUMP C-methyltransferase | 5-10-Methylenetetrahydrofolate + dUMP -> Dihydrofolate + dTMP | cytosol | 2.1.1.45 | gvg:HMPREF0421_20547 | -
rxn29955_c: 5'-nucleotidase (dTMP) | dTMP + H2O -> Thymidine + Phosphate | cytosol | 3.1.3.35, 3.1.3.5 | bih:BIP78_1623 | -
rxn33672_c: Thymidylate Kinase | ATP + H+ + dTMP <-> dTDP + ADP | cytosol | 2.7.4.12, 2.7.4.13, 2.7.4.9 | gvg:HMPREF0421_20269 or gvh:HMPREF9231_1283 | -
rxn38244_c: ODCase | H+ + Orotidylic acid -> CO2 + UMP | cytosol | 4.1.1.23 | gvg:HMPREF0421_20750 or gvh:HMPREF9231_0805 | -
rxn00714_c: P1,P4-Bis(5'-Uridyl)-Tetraphosphate Uridylohydrolase | UppppU + H2O -> UTP + H+ + UMP | cytosol | 3.6.1.17 | pas:Pars_2202 | -
rxn33242_c: CTP synthase | L-Glutamine + UTP + H2O + ATP -> L-Glutamate + CTP + ADP + Phosphate + 2 H+ | cytosol | 6.3.4.2 | gvg:HMPREF0421_21084 | -
rxn00407_c: CTP aminohydrolase | H2O + CTP + H+ <-> NH3 + UTP | cytosol | 3.5.4.13 | gvh:HMPREF9231_0072 | -
rxn32058_c: Utp:Ammonia Ligase (Adp-Forming) | NH3 + ATP + UTP -> ADP + Phosphate + CTP + 2 H+ | cytosol | 6.3.4.2 | gvg:HMPREF0421_21084 | -